Cardiolipin Biosynthesis CL(i-15:0/i-22:0/i-22:0/i-22:0) (PW565749)

Organism: Mus musculus
Category: Metabolic
Propagated by homology from PW516146

Summary:
Cardiolipin (CL) is an important component of the inner mitochondrial membrane where it constitutes about 20% of the total lipid composition. It is essential for the optimal function of numerous enzymes that are involved in mitochondrial energy metabolism (Wikipedia). Cardiolipin biosynthesis occurs mainly in the mitochondria, but there also exists an alternative synthesis route for CDP-diacylglycerol that takes place in the endoplasmic reticulum. This second route may supplement this pathway. All membrane-localized enzymes are coloured dark green in the image. First, dihydroxyacetone phosphate (or glycerone phosphate) from glycolysis is used by the cytosolic enzyme glycerol-3-phosphate dehydrogenase [NAD(+)] to synthesize sn-glycerol 3-phosphate. Second, the mitochondrial outer membrane enzyme glycerol-3-phosphate acyltransferase esterifies an acyl-group to the sn-1 position of sn-glycerol 3-phosphate to form 1-acyl-sn-glycerol 3-phosphate (lysophosphatidic acid or LPA). Third, the enzyme 1-acyl-sn-glycerol-3-phosphate acyltransferase converts LPA into phosphatidic acid (PA or 1,2-diacyl-sn-glycerol 3-phosphate) by esterifying an acyl-group to the sn-2 position of the glycerol backbone. PA is then transferred to the inner mitochondrial membrane to continue cardiolipin synthesis. Fourth, magnesium-dependent phosphatidate cytidylyltransferase catalyzes the conversion of PA into CDP-diacylglycerol. Fifth, CDP-diacylglycerol--glycerol-3-phosphate 3-phosphatidyltransferase synthesizes phosphatidylglycerophosphate (PGP). Sixth, phosphatidylglycerophosphatase and protein-tyrosine phosphatase dephosphorylates PGP to form phosphatidylglycerol (PG). Last, cardiolipin synthase catalyzes the synthesis of cardiolipin by transferring a phosphatidyl group from a second CDP-diacylglycerol to PG. It requires a divalent metal cation cofactor.

Reactions among these elements:
1. Dihydroxyacetone phosphate + NADH => Glycerol 3-phosphate + NAD; catalyst: Glycerol-3-phosphate dehydrogenase [NAD(+)], cytoplasmic (Gpd1)
2. Isopentadecanoyl-CoA + Glycerol 3-phosphate => Coenzyme A + LysoPA(i-15:0/0:0); catalyst: Glycerol-3-phosphate acyltransferase

Proteins:
Glycerol-3-phosphate dehydrogenase [NAD(+)], cytoplasmic (Gpd1, P13707); Glycerol-3-phosphate dehydrogenase [NAD(+)], cytoplasmic (Gpd1, Q5DTS5); 1-Acyl-sn-glycerol-3-phosphate acyltransferase epsilon (Agpat5, Q9D1E8); 1-acyl-sn-glycerol-3-phosphate acyltransferase epsilon (Agpat5, Q8CGN6); Phosphatidate cytidylyltransferase 2 (Cds2, Q99L43); Phosphatidate cytidylyltransferase 2 (Cds2, Q6NSU1); CDP-diacylglycerol--glycerol-3-phosphate 3-phosphatidyltransferase, mitochondrial (Pgs1, Q8BHF7); CDP-diacylglycerol--glycerol-3-phosphate 3-phosphatidyltransferase, mitochondrial (Pgs1, Q8R4R7); Phosphatidylglycerophosphatase and protein-tyrosine phosphatase 1 (Ptpmt1, Q66GT5); Phosphatidylglycerophosphatase and protein-tyrosine phosphatase 1 (Ptpmt1, Q9D622); Glycerol-3-phosphate acyltransferase; Cardiolipin synthase

Genes in the diagram:
Gpam, Crls1

Metabolites:
CDP-DG(i-15:0/i-22:0); CDP-DG(i-22:0/i-22:0); Coenzyme A; Cytidine monophosphate; Cytidine triphosphate; Dihydroxyacetone phosphate; Glycerol 3-phosphate; Hydrogen Ion; Isodocosanoyl-CoA; Isopentadecanoyl-CoA; LysoPA(i-15:0/0:0); NAD; NADH; PG(16:0/16:0); Phosphate; Pyrophosphate; Water